Inositol phosphate metabolism in Lacticaseibacillus rhamnosus
Subsystem of Lactobacillus rhamnosus strain Lr044 (Tjmoutinho/Lactobacillus), a genome-scale metabolic model of Lacticaseibacillus rhamnosus. It holds 6 reactions and 7 genes.
The model file names no subsystems; reactions are grouped by the subsystem or pathway that their identifiers have in BiGG, VMH, KEGG or MetaCyc, so a group may be only a fragment of its pathway.

1. 1D-myo-Inositol 1-phosphate phosphohydrolase, EC 3.1.3.25
   H2O + Inositol 1-phosphate -> Phosphate + L-Inositol  (cytosol)
   Genes: 47715__SBML_DOTbSBML_DOT__peg_._1419

2. ATP:1D-myo-inositol-1,3,4,6-tetrakisphosphate 5-phosphotransferase, EC 2.7.1.140
   ATP + Inositol 1,3,4,6-tetrakisphosphate <-> ADP + Inositol 1,3,4,5,6-pentakisphosphate  (cytosol)
   Genes: 47715__SBML_DOTbSBML_DOT__peg_._1348 or 47715__SBML_DOTbSBML_DOT__peg_._2732 or 47715__SBML_DOTbSBML_DOT__peg_._3827

3. 1D-myo-Inositol 4-phosphate phosphohydrolase, EC 3.1.3.25
   H2O + Inositol 4-phosphate -> Phosphate + L-Inositol  (cytosol)
   Genes: 47715__SBML_DOTbSBML_DOT__peg_._1419

4. 2,4,6/3,5-Pentahydroxycyclohexanone hydro-lyase, EC 4.2.1.44
   2-Inosose -> H2O + DKDI  (cytosol)
   Genes: 47715__SBML_DOTbSBML_DOT__peg_._589

5. 3D-(3,5/4)-Trihydroxycyclohexane-1,2-dione acylhydrolase (decyclizing), EC 3.7.1.-, 3.7.1.22
   H2O + DKDI -> H+ + 5-Deoxy glucuronic acid  (cytosol)
   Genes: 47715__SBML_DOTbSBML_DOT__peg_._3673

6. 5-Deoxy-glucuranate isomerase, EC 5.3.1.-
   5-Deoxy glucuronic acid <-> DKH  (cytosol)
   Genes: 47715__SBML_DOTbSBML_DOT__peg_._3675